Cysteine and methionine metabolism in an organism or community that the file does not name
Subsystem of iATCC19606 (hzauzqy/Exogenous-Nutrients), a genome-scale metabolic model of an organism or community that the file does not name. It holds 26 reactions and 23 genes.

1. ATP:L-aspartate 4-phosphotransferase, EC 2.7.2.4
   ATP + L-Aspartate => 4-Phospho-L-aspartate + ADP  (cytoplasm)
   Genes: COBRAProtein141

2. L-Aspartate-4-semialdehyde:NADP+ oxidoreductase (phosphorylating), EC 1.2.1.11
   NADPH + 4-Phospho-L-aspartate => Orthophosphate + NADP+ + L-Aspartate 4-semialdehyde  (cytoplasm)
   Genes: COBRAProtein444

3. L-Homoserine:NAD+ oxidoreductase, EC 1.1.1.3
   NADH + L-Aspartate 4-semialdehyde + H+ => L-Homoserine + NAD+  (cytoplasm)
   Genes: COBRAProtein370 or COBRAProtein369

4. Acetyl-CoA:L-homoserine O-acetyltransferase, EC 2.3.1.31
   Acetyl-CoA + L-Homoserine => O-Acetyl-L-homoserine + CoA  (cytoplasm)
   Genes: COBRAProtein372

5. O-acetyl-L-homoserine:hydrogen sulfide S-(3-amino-3-carboxypropyl)transferase, EC 2.5.1.49
   O-Acetyl-L-homoserine + Hydrogen sulfide <=> Acetate + L-Homocysteine  (cytoplasm)
   Genes: COBRAProtein299

6. O-Acetyl-L-homoserine acetate-lyase (L-homocysteine forming), EC 2.5.1.49
   Thiosulfate + Thioredoxin + O-Acetyl-L-homoserine + H+ <=> Sulfite + Acetate + Thioredoxin disulfide + L-Homocysteine  (cytoplasm)
   Genes: COBRAProtein299

7. 3-Mercaptopyruvate:cyanide sulfurtransferase, EC 2.8.1.2
   Mercaptopyruvate + Sulfite <=> Pyruvate + Thiosulfate  (cytoplasm)
   Genes: COBRAProtein384

8. D-cysteine sulfide-lyase (deaminating, EC 4.4.1.15
   D-Cysteine + H2O <=> Pyruvate + Ammonia + Hydrogen sulfide  (cytoplasm)
   Genes: COBRAProtein383

9. O3-acetyl-L-serine:hydrogen-sulfide 2-amino-2-carboxyethyltransferase, EC 2.5.1.47, 2.5.1.65
   Hydrogen sulfide + O-Acetyl-L-serine => Acetate + L-Cysteine  (cytoplasm)
   Genes: COBRAProtein222 or COBRAProtein223

10. L-Cysteine hydrogen-sulfide-lyase (deaminating, EC 4.4.1.1, 4.4.1.8
   L-Cysteine + H2O => Pyruvate + Ammonia + Hydrogen sulfide  (cytoplasm)
   Genes: COBRAProtein206

11. O4-succinyl-L-homoserine:hydrogen sulfide S-(3-amino-3-carboxypropyl)transferase, EC 2.5.1.48, 2.5.1.-
   O-Succinyl-L-homoserine + Hydrogen sulfide <=> Succinate + L-Homocysteine  (cytoplasm)
   Genes: COBRAProtein300

12. 5-Methyltetrahydrofolate:L-homocysteine S-methyltransferase, EC 2.1.1.13
   L-Homocysteine + 5-Methyltetrahydrofolate <=> Tetrahydrofolate + L-Methionine  (cytoplasm)
   Genes: COBRAProtein234

13. ATP:L-methionine S-adenosyltransferase, EC 2.5.1.6
   ATP + L-Methionine + H2O => Orthophosphate + S-Adenosyl-L-methionine + Diphosphate  (cytoplasm)
   Genes: COBRAProtein38

14. S-adenosyl-L-methionine:DNA (cytosine-5-)-methyltransferase, EC 2.1.1.37
   DNA cytosine + S-Adenosyl-L-methionine <=> S-Adenosyl-L-homocysteine + DNA 5-methylcytosine  (cytoplasm)
   Genes: COBRAProtein638 or COBRAProtein637

15. S-Adenosyl-L-homocysteine homocysteinylribohydrolase, EC 3.2.2.9
   S-Adenosyl-L-homocysteine + H2O => Adenine + S-Ribosyl-L-homocysteine  (cytoplasm)
   Genes: COBRAProtein47 or COBRAProtein48

16. 5-Methyltetrahydropteroyltri-L-glutamate:L-homocysteine S-methyltransferase, EC 2.1.1.14
   5-Methyltetrahydropteroyltri-L-glutamate + L-Homocysteine => L-Methionine + Tetrahydropteroyltri-L-glutamate  (cytoplasm)
   Genes: COBRAProtein600

17. O3-acetyl-L-serine acetate-lyase (adding hydrogen sulfide), EC 2.5.1.47
   Thiosulfate + O-Acetyl-L-serine => Acetate + S-Sulfo-L-cysteine  (cytoplasm)
   Genes: COBRAProtein222 or COBRAProtein223

18. L-Homoserine:NADP+ oxidoreductase, EC 1.1.1.3
   NADPH + L-Aspartate 4-semialdehyde + H+ => NADP+ + L-Homoserine  (cytoplasm)
   Genes: COBRAProtein370 or COBRAProtein369

19. Acetyl-CoA:L-serine O-acetyltransferase, EC 2.3.1.30
   Acetyl-CoA + L-Serine => O-Acetyl-L-serine + CoA  (cytoplasm)
   Genes: COBRAProtein161 or COBRAProtein162

20. L-serine hydro-lyase, EC 4.3.1.17
   L-Serine => Dehydroalanine + H2O  (cytoplasm)
   Genes: COBRAProtein58

21. L-cystathionine L-homocysteine-lyase (deaminating, EC 4.4.1.8
   L-Cystathionine + H2O => Pyruvate + Ammonia + L-Homocysteine  (cytoplasm)
   Genes: COBRAProtein206

22. Methylthioadenosine methylthioribohydrolase, EC 3.2.2.9, 3.2.2.16
   5'-Methylthioadenosine + H2O => Adenine + 5-Methylthio-D-ribose  (cytoplasm)
   Genes: COBRAProtein47 or COBRAProtein48

23. L-Cystine L-Cysteine-lyase (deaminating), EC 4.4.1.1, 4.4.1.8
   L-Cystine + H2O => Pyruvate + Thiocysteine + Ammonia  (cytoplasm)
   Genes: COBRAProtein206

24. L-Cysteine:2-oxoglutarate aminotransferase, EC 2.6.1.1, 2.6.1.3
   Mercaptopyruvate + L-Glutamate => 2-Oxoglutarate + L-Cysteine  (cytoplasm)
   Genes: COBRAProtein112

25. L-cysteate:2-oxoglutarate aminotransferase, EC 2.6.1.1
   L-Cysteate + 2-Oxoglutarate <=> 3-Sulfopyruvate + L-Glutamate  (cytoplasm)
   Genes: COBRAProtein112

26. 3-sulfino-L-alanine:2-oxoglutarate aminotransferase, EC 2.6.1.1
   2-Oxoglutarate + 3-Sulfino-L-alanine => 3-Sulfinylpyruvate + L-Glutamate  (cytoplasm)
   Genes: COBRAProtein112